# Metabolic pathways - Hemicordylus capensis (graceful crag lizard) (part 3 of 14)
KEGG pathway hcg01100
Organism: Hemicordylus capensis (graceful crag lizard) (Eukaryotes > Animals > Reptiles > Squamata)
Genes are placed on KEGG's reference pathway by orthology. The organism may not use every step.

[Glucuronate pathway (uronate pathway) (module M00014, complete in this genome)]
Step 1: UDP-glucose <=> UDP-glucuronate. UDP-glucose + H2O + 2 NAD+ <=> UDP-glucuronate + 2 NADH + 2 H+ (R00286, EC 1.1.1.22). Catalysed by UDPglucose 6-dehydrogenase: UGDH (128328254).
Step 2: UDP-glucuronate <=> beta-D-Glucuronoside. UDP-glucuronate + ROH <=> UDP + beta-D-Glucuronoside (R01383, EC 2.4.1.17). Catalysed by glucuronosyltransferase: 128331961, 128339545.
Step 3: beta-D-Glucuronoside <=> D-Glucuronate. H2O + beta-D-Glucuronoside <=> D-Glucuronate + Alcohol (R01478, EC 3.2.1.31). Catalysed by beta-glucuronidase: GUSB (128335923); klotho: KL (128352147).
Step 4: D-Glucuronate <=> L-Gulonate. L-Gulonate + NADP+ <=> D-Glucuronate + NADPH + H+ (R01481, EC 1.1.1.2). Catalysed by alcohol dehydrogenase (NADP+): AKR1A1 (128323836).
Step 5: L-Gulonate <=> 3-Dehydro-L-gulonate. L-Gulonate + NAD+ <=> 3-Dehydro-L-gulonate + NADH + H+ (R02640, EC 1.1.1.45). Catalysed by L-gulonate 3-dehydrogenase: CRYL1 (128352128).
Step 6: 3-Dehydro-L-gulonate <=> L-Xylulose. Reaction R01905. No gene is listed for this step.
Step 7: L-Xylulose <=> Xylitol. Xylitol + NADP+ <=> L-Xylulose + NADPH + H+ (R01904, EC 1.1.1.10). Catalysed by L-xylulose reductase: DCXR (128344423).
Step 8: Xylitol <=> D-Xylulose. Xylitol + NAD+ <=> D-Xylulose + NADH + H+ (R01896, EC 1.1.1.14). Catalysed by L-iditol 2-dehydrogenase: SORD (128335198).
Step 9: D-Xylulose <=> D-Xylulose 5-phosphate. ATP + D-Xylulose <=> ADP + D-Xylulose 5-phosphate (R01639, EC 2.7.1.17). Catalysed by xylulokinase: XYLB (128331708).

[Heparan sulfate degradation (module M00078, complete in this genome)]
Step 1: Heparan sulfate <=> (GlcA)2 (GlcN)1 (GlcNAc)1 (LIdoA)1 (S)4. Heparan sulfate + H2O <=> Heparan sulfate + G13034 (R07811, EC 3.2.1.166, 3.2.1.-). Catalysed by heparanase: HPSE (128328506); heparanase 2: HPSE2 (128349377).
Step 2: (GlcA)2 (GlcN)1 (GlcNAc)1 (LIdoA)1 (S)4 <=> (GlcA)2 (GlcN)1 (GlcNAc)1 (LIdoA)1 (S)3. G13034 + H2O <=> G13035 + Sulfate (R07812, EC 3.1.6.13). Catalysed by iduronate 2-sulfatase: IDS (128335722).
Step 3: (GlcA)2 (GlcN)1 (GlcNAc)1 (LIdoA)1 (S)3 <=> (GlcA)2 (GlcN)1 (GlcNAc)1 (S)3. G13035 + H2O <=> G13036 + L-Iduronic acid (R07813, EC 3.2.1.76). Catalysed by L-iduronidase: IDUA (128342762).
Step 4: (GlcA)2 (GlcN)1 (GlcNAc)1 (S)3 <=> (GlcA)2 (GlcN)1 (GlcNAc)1 (S)2. G13036 + H2O <=> G13037 + Sulfate (R07814, EC 3.10.1.1). Catalysed by N-sulfoglucosamine sulfohydrolase: SGSH (128346108).
Step 5: (GlcA)2 (GlcN)1 (GlcNAc)1 (S)2 <=> (GlcA)2 (GlcNAc)2 (S)2. Acetyl-CoA + G13037 <=> CoA + G13038 (R07815, EC 2.3.1.78). Catalysed by heparan-alpha-glucosaminide N-acetyltransferase: HGSNAT (128328732), 128352324.
Step 6: (GlcA)2 (GlcNAc)2 (S)2 <=> (GlcA)2 (GlcNAc)1 (S)2. G13038 + H2O <=> G13039 + N-Acetyl-D-glucosamine (R07816, EC 3.2.1.50). Catalysed by alpha-N-acetylglucosaminidase: NAGLU (128331816).
Step 7: (GlcA)2 (GlcNAc)1 (S)2 <=> (GlcA)2 (GlcNAc)1 (S)1. Reaction R07817. No gene is listed for this step.
Step 8: (GlcA)2 (GlcNAc)1 (S)1 <=> (GlcA)1 (GlcNAc)1 (S)1. G13040 + H2O <=> G09660 + D-Glucuronate (R07818, EC 3.2.1.31). Catalysed by beta-glucuronidase: GUSB.
Step 9: (GlcA)1 (GlcNAc)1 (S)1 <=> (GlcA)1 (GlcNAc)1. G09660 + H2O <=> G02632 + Sulfate (R07819, EC 3.1.6.14). Catalysed by N-acetylglucosamine-6-sulfatase: GNS (128327578), 128333502.

[beta-Oxidation, peroxisome, VLCFA (module M00861, complete in this genome)]
Step 1: (6Z,9Z,12Z,15Z,18Z,21Z)-Tetracosahexaenoyl-CoA => (2E,6Z,9Z,12Z,15Z,18Z,21Z)-Tetracosaheptaenoyl-CoA. (6Z,9Z,12Z,15Z,18Z,21Z)-Tetracosahexaenoyl-CoA + Oxygen <=> (2E,6Z,9Z,12Z,15Z,18Z,21Z)-Tetracosaheptaenoyl-CoA + Hydrogen peroxide (R07934, EC 1.3.3.6). Catalysed by acyl-CoA oxidase: ACOX3, ACOX1.
Step 2: (2E,6Z,9Z,12Z,15Z,18Z,21Z)-Tetracosaheptaenoyl-CoA => (3R,6Z,9Z,12Z,15Z,18Z,21Z)-3-Hydroxytetracosahexaenoyl-CoA. (3R,6Z,9Z,12Z,15Z,18Z,21Z)-3-Hydroxytetracosahexaenoyl-CoA <=> (2E,6Z,9Z,12Z,15Z,18Z,21Z)-Tetracosaheptaenoyl-CoA + H2O (R07935, EC 4.2.1.119). Catalysed by (3R)-3-hydroxyacyl-CoA dehydrogenase / 3a,7a,12a-trihydroxy-5b-cholest-24-enoyl-CoA hydratase / enoyl-CoA hydratase 2: HSD17B4 (128345823).
Step 3: (3R,6Z,9Z,12Z,15Z,18Z,21Z)-3-Hydroxytetracosahexaenoyl-CoA => (6Z,9Z,12Z,15Z,18Z,21Z)-3-Oxotetracosahexaenoyl-CoA. (3R,6Z,9Z,12Z,15Z,18Z,21Z)-3-Hydroxytetracosahexaenoyl-CoA + NAD+ <=> (6Z,9Z,12Z,15Z,18Z,21Z)-3-Oxotetracosahexaenoyl-CoA + NADH + H+ (R07936, EC 1.1.1.-). Catalysed by (3R)-3-hydroxyacyl-CoA dehydrogenase / 3a,7a,12a-trihydroxy-5b-cholest-24-enoyl-CoA hydratase / enoyl-CoA hydratase 2: HSD17B4.
Step 4: (6Z,9Z,12Z,15Z,18Z,21Z)-3-Oxotetracosahexaenoyl-CoA => (4Z,7Z,10Z,13Z,16Z,19Z)-Docosahexaenoyl-CoA. (4Z,7Z,10Z,13Z,16Z,19Z)-Docosahexaenoyl-CoA + Acetyl-CoA <=> CoA + (6Z,9Z,12Z,15Z,18Z,21Z)-3-Oxotetracosahexaenoyl-CoA (R07937, EC 2.3.1.16, 2.3.1.176). Catalysed by acetyl-CoA acyltransferase 1: ACAA1; sterol carrier protein 2: SCP2 (128322732).
Step 5: New starting compound: (6Z,9Z,12Z,15Z,18Z)-Tetracosapentaenoyl-CoA => (2E,6Z,9Z,12Z,15Z,18Z)-Tetracosahexaenoyl-CoA. (6Z,9Z,12Z,15Z,18Z)-Tetracosapentaenoyl-CoA + Oxygen <=> (2E,6Z,9Z,12Z,15Z,18Z)-Tetracosahexaenoyl-CoA + Hydrogen peroxide (R07950, EC 1.3.3.6). Catalysed by acyl-CoA oxidase: ACOX3, ACOX1.
Step 6: (2E,6Z,9Z,12Z,15Z,18Z)-Tetracosahexaenoyl-CoA => (3R,6Z,9Z,12Z,15Z,18Z)-3-Hydroxytetracosapentaenoyl-CoA. (3R,6Z,9Z,12Z,15Z,18Z)-3-Hydroxytetracosapentaenoyl-CoA <=> (2E,6Z,9Z,12Z,15Z,18Z)-Tetracosahexaenoyl-CoA + H2O (R07951, EC 4.2.1.119). Catalysed by (3R)-3-hydroxyacyl-CoA dehydrogenase / 3a,7a,12a-trihydroxy-5b-cholest-24-enoyl-CoA hydratase / enoyl-CoA hydratase 2: HSD17B4.
Step 7: (3R,6Z,9Z,12Z,15Z,18Z)-3-Hydroxytetracosapentaenoyl-CoA => (6Z,9Z,12Z,15Z,18Z)-3-Oxotetracosapentaenoyl-CoA. (3R,6Z,9Z,12Z,15Z,18Z)-3-Hydroxytetracosapentaenoyl-CoA + NAD+ <=> (6Z,9Z,12Z,15Z,18Z)-3-Oxotetracosapentaenoyl-CoA + NADH + H+ (R07952, EC 1.1.1.-). Catalysed by (3R)-3-hydroxyacyl-CoA dehydrogenase / 3a,7a,12a-trihydroxy-5b-cholest-24-enoyl-CoA hydratase / enoyl-CoA hydratase 2: HSD17B4.
Step 8: (6Z,9Z,12Z,15Z,18Z)-3-Oxotetracosapentaenoyl-CoA => (4Z,7Z,10Z,13Z,16Z)-Docosapentaenoyl-CoA. (4Z,7Z,10Z,13Z,16Z)-Docosapentaenoyl-CoA + Acetyl-CoA <=> CoA + (6Z,9Z,12Z,15Z,18Z)-3-Oxotetracosapentaenoyl-CoA (R07953, EC 2.3.1.16, 2.3.1.176). Catalysed by acetyl-CoA acyltransferase 1: ACAA1; sterol carrier protein 2: SCP2.

[Heme biosynthesis, animals and fungi, glycine => heme (module M00868, complete in this genome)]
Step 1: Glycine <=> 5-Aminolevulinate. Succinyl-CoA + Glycine <=> 5-Aminolevulinate + CoA + CO2 (R00830, EC 2.3.1.37). Catalysed by 5-aminolevulinate synthase: ALAS2 (128345178), ALAS1 (128346594).
Step 2: 5-Aminolevulinate <=> Porphobilinogen. 2 5-Aminolevulinate <=> Porphobilinogen + 2 H2O (R00036, EC 4.2.1.24). Catalysed by porphobilinogen synthase: ALAD (128338966).
Step 3: Porphobilinogen <=> Hydroxymethylbilane. 4 Porphobilinogen + H2O <=> Hydroxymethylbilane + 4 Ammonia (R00084, EC 2.5.1.61). Catalysed by hydroxymethylbilane synthase: HMBS (128333957).
Step 4: Hydroxymethylbilane <=> Uroporphyrinogen III. Hydroxymethylbilane <=> Uroporphyrinogen III + H2O (R03165, EC 4.2.1.75). Catalysed by uroporphyrinogen-III synthase: UROS (128352343).
Step 5: Uroporphyrinogen III <=> Coproporphyrinogen III. Uroporphyrinogen III <=> Coproporphyrinogen III + 4 CO2 (R03197, EC 4.1.1.37). Catalysed by uroporphyrinogen decarboxylase: UROD (128323010).
Step 6: Coproporphyrinogen III <=> Protoporphyrinogen IX. Coproporphyrinogen III + Oxygen <=> Protoporphyrinogen IX + 2 CO2 + 2 H2O (R03220, EC 1.3.3.3). Catalysed by coproporphyrinogen III oxidase: CPOX (128351636).
Step 7: Protoporphyrinogen IX <=> Protoporphyrin. Protoporphyrinogen IX + 3 Oxygen <=> Protoporphyrin + 3 Hydrogen peroxide (R03222, EC 1.3.3.4). Catalysed by protoporphyrinogen/coproporphyrinogen III oxidase: PPOX (128337362).
Step 8: Protoporphyrin <=> Heme. Protoporphyrin + Fe2+ <=> Heme + 2 H+ (R00310, EC 4.98.1.1). Catalysed by protoporphyrin/coproporphyrin ferrochelatase: FECH (128344553).

[beta-Oxidation, peroxisome, tri/dihydroxycholestanoyl-CoA => choloyl/chenodeoxycholoyl-CoA (module M00862, complete in this genome)]
Step 1: (25S)-3alpha,7alpha,12alpha-Trihydroxy-5beta-cholestan-26-oyl-CoA <=> (24E)-3alpha,7alpha,12alpha-Trihydroxy-5beta-cholest-24-enoyl-CoA. (25S)-3alpha,7alpha,12alpha-Trihydroxy-5beta-cholestan-26-oyl-CoA + Acceptor <=> (24E)-3alpha,7alpha,12alpha-Trihydroxy-5beta-cholest-24-enoyl-CoA + Reduced acceptor (R08735, EC 1.17.99.3). Catalysed by 3alpha,7alpha,12alpha-trihydroxy-5beta-cholestanoyl-CoA 24-hydroxylase: ACOX2 (128344586).
Step 2: (24E)-3alpha,7alpha,12alpha-Trihydroxy-5beta-cholest-24-enoyl-CoA <=> (24R,25R)-3alpha,7alpha,12alpha,24-Tetrahydroxy-5beta-cholestanoyl-CoA. (24R,25R)-3alpha,7alpha,12alpha,24-Tetrahydroxy-5beta-cholestanoyl-CoA <=> (24E)-3alpha,7alpha,12alpha-Trihydroxy-5beta-cholest-24-enoyl-CoA + H2O (R04813, EC 4.2.1.107). Catalysed by (3R)-3-hydroxyacyl-CoA dehydrogenase / 3a,7a,12a-trihydroxy-5b-cholest-24-enoyl-CoA hydratase / enoyl-CoA hydratase 2: HSD17B4.
Step 3: (24R,25R)-3alpha,7alpha,12alpha,24-Tetrahydroxy-5beta-cholestanoyl-CoA <=> 3alpha,7alpha,12alpha-Trihydroxy-5beta-24-oxocholestanoyl-CoA. (24R,25R)-3alpha,7alpha,12alpha,24-Tetrahydroxy-5beta-cholestanoyl-CoA + NAD+ <=> 3alpha,7alpha,12alpha-Trihydroxy-5beta-24-oxocholestanoyl-CoA + NADH + H+ (R04812, EC 1.1.1.-). Catalysed by (3R)-3-hydroxyacyl-CoA dehydrogenase / 3a,7a,12a-trihydroxy-5b-cholest-24-enoyl-CoA hydratase / enoyl-CoA hydratase 2: HSD17B4.
Step 4: 3alpha,7alpha,12alpha-Trihydroxy-5beta-24-oxocholestanoyl-CoA <=> Choloyl-CoA. Propanoyl-CoA + Choloyl-CoA <=> CoA + 3alpha,7alpha,12alpha-Trihydroxy-5beta-24-oxocholestanoyl-CoA (R03719, EC 2.3.1.176). Catalysed by sterol carrier protein 2: SCP2.
Step 5: New starting compound: (25S)-3alpha,7alpha-Dihydroxy-5beta-cholestanoyl-CoA <=> (24E)-3alpha,7alpha-Dihydroxy-5beta-cholest-24-enoyl-CoA. (25S)-3alpha,7alpha-Dihydroxy-5beta-cholestanoyl-CoA + Acceptor <=> (24E)-3alpha,7alpha-Dihydroxy-5beta-cholest-24-enoyl-CoA + Reduced acceptor (R08740, EC 1.17.99.3). Catalysed by 3alpha,7alpha,12alpha-trihydroxy-5beta-cholestanoyl-CoA 24-hydroxylase: ACOX2.
Step 6: (24E)-3alpha,7alpha-Dihydroxy-5beta-cholest-24-enoyl-CoA <=> (24R,25R)-3alpha,7alpha,24-Trihydroxy-5beta-cholestanoyl-CoA. (24E)-3alpha,7alpha-Dihydroxy-5beta-cholest-24-enoyl-CoA + H2O <=> (24R,25R)-3alpha,7alpha,24-Trihydroxy-5beta-cholestanoyl-CoA (R04809, EC 4.2.1.107). Catalysed by (3R)-3-hydroxyacyl-CoA dehydrogenase / 3a,7a,12a-trihydroxy-5b-cholest-24-enoyl-CoA hydratase / enoyl-CoA hydratase 2: HSD17B4.
Step 7: (24R,25R)-3alpha,7alpha,24-Trihydroxy-5beta-cholestanoyl-CoA <=> 3alpha,7alpha-Dihydroxy-5beta-24-oxocholestanoyl-CoA. (24R,25R)-3alpha,7alpha,24-Trihydroxy-5beta-cholestanoyl-CoA + NAD+ <=> 3alpha,7alpha-Dihydroxy-5beta-24-oxocholestanoyl-CoA + NADH + H+ (R04810, EC 1.1.1.-). Catalysed by (3R)-3-hydroxyacyl-CoA dehydrogenase / 3a,7a,12a-trihydroxy-5b-cholest-24-enoyl-CoA hydratase / enoyl-CoA hydratase 2: HSD17B4.
Step 8: 3alpha,7alpha-Dihydroxy-5beta-24-oxocholestanoyl-CoA <=> Chenodeoxycholoyl-CoA. Propanoyl-CoA + Chenodeoxycholoyl-CoA <=> CoA + 3alpha,7alpha-Dihydroxy-5beta-24-oxocholestanoyl-CoA (R04811, EC 2.3.1.176). Catalysed by sterol carrier protein 2: SCP2.

[NAD biosynthesis, tryptophan => quinolinate => NAD (module M00912, complete in this genome)]
Step 1: L-Tryptophan <=> L-Formylkynurenine. L-Tryptophan + Oxygen <=> L-Formylkynurenine (R00678, EC 1.13.11.11, 1.13.11.52). Catalysed by tryptophan 2,3-dioxygenase: TDO2 (128327370); indoleamine 2,3-dioxygenase: 128334000.
Step 2: L-Formylkynurenine <=> L-Kynurenine. L-Formylkynurenine + H2O <=> Formate + L-Kynurenine (R01959, EC 3.5.1.9). Catalysed by arylformamidase: AFMID (128346904).
Step 3: L-Kynurenine <=> 3-Hydroxy-L-kynurenine. L-Kynurenine + Oxygen + NADPH + H+ <=> 3-Hydroxy-L-kynurenine + NADP+ + H2O (R01960, EC 1.14.13.9). Catalysed by kynurenine 3-monooxygenase: KMO (128341167).
Step 4: 3-Hydroxy-L-kynurenine <=> 3-Hydroxyanthranilate. 3-Hydroxy-L-kynurenine + H2O <=> 3-Hydroxyanthranilate + L-Alanine (R02668, EC 3.7.1.3). Catalysed by kynureninase: KYNU (128339239).
Step 5: 3-Hydroxyanthranilate <=> 2-Amino-3-carboxymuconate semialdehyde. 3-Hydroxyanthranilate + Oxygen <=> 2-Amino-3-carboxymuconate semialdehyde (R02665, EC 1.13.11.6). Catalysed by 3-hydroxyanthranilate 3,4-dioxygenase: HAAO (128351722).
Step 6: 2-Amino-3-carboxymuconate semialdehyde <=> Quinolinate. Quinolinate + H2O <=> 2-Amino-3-carboxymuconate semialdehyde (R04293). Non-enzymatic.
Step 7: Quinolinate <=> Nicotinate D-ribonucleotide. Nicotinate D-ribonucleotide + Diphosphate + CO2 <=> Quinolinate + 5-Phospho-alpha-D-ribose 1-diphosphate (R03348, EC 2.4.2.19). Catalysed by nicotinate-nucleotide pyrophosphorylase (carboxylating): QPRT (128330626).
Step 8: Nicotinate D-ribonucleotide <=> Deamino-NAD+. ATP + Nicotinate D-ribonucleotide <=> Diphosphate + Deamino-NAD+ (R03005, EC 2.7.7.1, 2.7.7.18). Catalysed by nicotinamide mononucleotide adenylyltransferase: NMNAT2 (128324013), NMNAT1 (128338441).
Step 9: Deamino-NAD+ <=> NAD+. ATP + Deamino-NAD+ + L-Glutamine + H2O <=> AMP + Diphosphate + NAD+ + L-Glutamate (R00257, EC 6.3.5.1). Catalysed by NAD+ synthase (glutamine-hydrolysing): NADSYN1 (128326621).

[C19-Steroid hormone biosynthesis (androgen backdoor pathway), pregnenolone => androsterone => dihydrotestosterone (module M00977, complete in this genome)]
Step 1: Pregnenolone <=> 17alpha-Hydroxypregnenolone. Pregnenolone + [Reduced NADPH---hemoprotein reductase] + Oxygen <=> 17alpha-Hydroxypregnenolone + [Oxidized NADPH---hemoprotein reductase] + H2O (R03783, EC 1.14.14.19). Catalysed by steroid 17alpha-monooxygenase / 17alpha-hydroxyprogesterone deacetylase: 128349368.
Step 2: 17alpha-Hydroxypregnenolone <=> 17alpha-Hydroxyprogesterone. 17alpha-Hydroxypregnenolone + NAD+ <=> 17alpha-Hydroxyprogesterone + NADH + H+ (R03327, EC 1.1.1.145, 5.3.3.1). Catalysed by 3beta-hydroxy-Delta5-steroid dehydrogenase / steroid Delta-isomerase: 128345684.
Step 3: 17alpha-Hydroxyprogesterone <=> 5alpha-Pregnan-17alpha-ol-3,20-dione. 5alpha-Pregnan-17alpha-ol-3,20-dione + NADP+ <=> 17alpha-Hydroxyprogesterone + NADPH + H+ (R13215, EC 1.3.1.22). Catalysed by 3-oxo-5-alpha-steroid 4-dehydrogenase 1: SRD5A1 (128322435).
Step 4: 5alpha-Pregnan-17alpha-ol-3,20-dione <=> 5alpha-Pregnane-3alpha,17alpha-diol-20-one. 5alpha-Pregnan-17alpha-ol-3,20-dione + NADH + H+ <=> 5alpha-Pregnane-3alpha,17alpha-diol-20-one + NAD+ (R13216, EC 1.1.1.239). Catalysed by 17beta-estradiol 17-dehydrogenase / all-trans-retinol dehydrogenase (NAD+) / 3alpha(17beta)-hydroxysteroid dehydrogenase (NAD+): 128339160, 128339162, 128344041, 128345225, 128345226, 128346238, 128346556, 128346634.
Step 5: 5alpha-Pregnane-3alpha,17alpha-diol-20-one <=> Androsterone. 5alpha-Pregnane-3alpha,17alpha-diol-20-one + [Reduced NADPH---hemoprotein reductase] + Oxygen <=> Androsterone + Acetate + [Oxidized NADPH---hemoprotein reductase] + H2O (R13218, EC 1.14.14.32). Catalysed by steroid 17alpha-monooxygenase / 17alpha-hydroxyprogesterone deacetylase: 128349368.
Step 6: Androsterone <=> Androstan-3alpha,17beta-diol. Androstan-3alpha,17beta-diol + NAD+ <=> Androsterone + NADH + H+ (R13039, EC 1.1.1.-). Catalysed by hydroxysteroid 17beta dehydrogenase 11: 128326114. Alternatively: Androsterone + NADPH + H+ <=> Androstan-3alpha,17beta-diol + NADP+ (R13219, EC 1.1.1.64). Catalysed by testosterone 17beta-dehydrogenase (NADP+): HSD17B3 (128344567).
Step 7: Androstan-3alpha,17beta-diol <=> Dihydrotestosterone. Androstan-3alpha,17beta-diol + NAD+ <=> Dihydrotestosterone + NADH + H+ (R04330, EC 1.1.1.239, 1.1.1.-). Catalysed by 17beta-estradiol 17-dehydrogenase / all-trans-retinol dehydrogenase (NAD+) / 3alpha(17beta)-hydroxysteroid dehydrogenase (NAD+): 128339160, 128339162, 128344041, 128345225, 128345226, 128346238, 128346556, 128346634; 11-cis-retinol dehydrogenase / 3alpha-hydroxysteroid dehydrogenase: RDH5 (128345546); retinol dehydrogenase / 3alpha-hydroxysteroid dehydrogenase: DHRS9 (128331490).

[Ubiquinone biosynthesis, eukaryotes, 4-hydroxybenzoate + polyprenyl-PP => ubiquinone (module M00128, complete in this genome)]
Step 1: 4-Hydroxybenzoate + all-trans-Polyprenyl diphosphate <=> 4-Hydroxy-3-polyprenylbenzoate. all-trans-Polyprenyl diphosphate + 4-Hydroxybenzoate <=> 4-Hydroxy-3-polyprenylbenzoate + Diphosphate (R05000, EC 2.5.1.39). Catalysed by 4-hydroxybenzoate polyprenyltransferase: COQ2 (128328471).
Step 2: 4-Hydroxy-3-polyprenylbenzoate <=> 3,4-Dihydroxy-5-polyprenylbenzoate. 4-Hydroxy-3-polyprenylbenzoate + 2 Reduced [2Fe-2S] ferredoxin + Oxygen + 2 H+ <=> 3,4-Dihydroxy-5-polyprenylbenzoate + 2 Oxidized [2Fe-2S] ferredoxin + H2O (R08770, EC 1.14.15.45). Catalysed by 4-hydroxy-3-polyprenylbenzoate 5-hydroxylase / 2-methoxy-6-polyprenylphenol 4-hydroxylase: COQ6 (128330706).
Step 3: 3,4-Dihydroxy-5-polyprenylbenzoate <=> 3-Methoxy-4-hydroxy-5-polyprenylbenzoate. 3,4-Dihydroxy-5-polyprenylbenzoate + S-Adenosyl-L-methionine <=> 3-Methoxy-4-hydroxy-5-polyprenylbenzoate + S-Adenosyl-L-homocysteine (R08771, EC 2.1.1.114). Catalysed by polyprenyldihydroxybenzoate methyltransferase / 3-demethylubiquinol 3-O-methyltransferase: COQ3 (128341313).
Step 4: 3-Methoxy-4-hydroxy-5-polyprenylbenzoate <=> 2-Polyprenyl-6-methoxyphenol. 3-Methoxy-4-hydroxy-5-polyprenylbenzoate <=> 2-Polyprenyl-6-methoxyphenol + CO2 (R08772, EC 4.1.1.130). Catalysed by 4-hydroxy-3-methoxy-5-polyprenylbenzoate decarboxylase: COQ4 (128339018).
Step 5: 2-Polyprenyl-6-methoxyphenol <=> 2-Methoxy-6-all-trans-polyprenyl-1,4-benzoquinol. 2-Polyprenyl-6-methoxyphenol + 2 Reduced [2Fe-2S] ferredoxin + Oxygen + 2 H+ <=> 2-Methoxy-6-all-trans-polyprenyl-1,4-benzoquinol + 2 Oxidized [2Fe-2S] ferredoxin + H2O (R13426, EC 1.14.15.46). Catalysed by 4-hydroxy-3-polyprenylbenzoate 5-hydroxylase / 2-methoxy-6-polyprenylphenol 4-hydroxylase: COQ6.
Step 6: 2-Methoxy-6-all-trans-polyprenyl-1,4-benzoquinol <=> 5-Methoxy-2-methyl-3-(all-trans-polyprenyl)benzene-1,4-diol. S-Adenosyl-L-methionine + 2-Methoxy-6-all-trans-polyprenyl-1,4-benzoquinol <=> S-Adenosyl-L-homocysteine + 5-Methoxy-2-methyl-3-(all-trans-polyprenyl)benzene-1,4-diol (R09737, EC 2.1.1.201). Catalysed by 2-methoxy-6-polyprenyl-1,4-benzoquinol methylase: COQ5 (128338253).
Step 7: 5-Methoxy-2-methyl-3-(all-trans-polyprenyl)benzene-1,4-diol => 2-Polyprenyl-3-methyl-6-methoxy-1,4-benzoquinone. Reaction R13456. No gene is listed for this step.
Step 8: 2-Polyprenyl-3-methyl-6-methoxy-1,4-benzoquinone <=> 2-Polyprenyl-3-methyl-5-hydroxy-6-methoxy-1,4-benzoquinone. 2-Polyprenyl-3-methyl-6-methoxy-1,4-benzoquinone + NADH + Oxygen <=> 2-Polyprenyl-3-methyl-5-hydroxy-6-methoxy-1,4-benzoquinone + NAD+ + H2O (R13408, EC 1.14.13.253). Catalysed by 3-demethoxyubiquinone 3-hydroxylase (NADH): COQ7 (128336439).
Step 9: 2-Polyprenyl-3-methyl-5-hydroxy-6-methoxy-1,4-benzoquinone <=> Ubiquinone. 2-Polyprenyl-3-methyl-5-hydroxy-6-methoxy-1,4-benzoquinone + S-Adenosyl-L-methionine <=> Ubiquinone + S-Adenosyl-L-homocysteine (R08781, EC 2.1.1.64). Catalysed by polyprenyldihydroxybenzoate methyltransferase / 3-demethylubiquinol 3-O-methyltransferase: COQ3.

[Ascorbate biosynthesis, animals, glucose-1P => ascorbate (module M00129, complete in this genome)]
Step 1: D-Glucose 1-phosphate <=> UDP-glucose. UTP + D-Glucose 1-phosphate <=> Diphosphate + UDP-glucose (R00289, EC 2.7.7.9). Catalysed by UTP--glucose-1-phosphate uridylyltransferase: UGP2 (128339869).
Step 2: UDP-glucose <=> UDP-glucuronate. Reaction R00286 (UGDH), as in step 1 of module M00014.
Step 3: UDP-glucuronate <=> beta-D-Glucuronoside. Reaction R01383 (128331961, 128339545), as in step 2 of module M00014.
Step 4: beta-D-Glucuronoside <=> D-Glucuronate. Reaction R01478 (GUSB, KL), as in step 3 of module M00014.
Step 5: D-Glucuronate <=> L-Gulonate. Reaction R01481 (AKR1A1), as in step 4 of module M00014.
Step 6: L-Gulonate <=> L-Gulono-1,4-lactone. L-Gulono-1,4-lactone + H2O <=> L-Gulonate (R02933, EC 3.1.1.17). Catalysed by gluconolactonase: 128349919, 128349920.
Step 7: L-Gulono-1,4-lactone => Ascorbate. L-Gulono-1,4-lactone + Oxygen <=> L-xylo-Hexulonolactone + Hydrogen peroxide (R03184, EC 1.1.3.8). Catalysed by L-gulonolactone oxidase: 128324670. Then: Ascorbate <=> L-xylo-Hexulonolactone (R00647). Non-enzymatic. Alternatively: L-Gulono-1,4-lactone + Oxygen <=> Ascorbate + Hydrogen peroxide (R10053, EC 1.1.3.8). Catalysed by L-gulonolactone oxidase: 128324670.

[Tryptophan metabolism, tryptophan => kynurenine => 2-aminomuconate (module M00038, complete in this genome)]
Step 1: L-Tryptophan <=> L-Formylkynurenine. Reaction R00678 (TDO2, 128334000), as in step 1 of module M00912.
Step 2: L-Formylkynurenine <=> L-Kynurenine. Reaction R01959 (AFMID), as in step 2 of module M00912.
Step 3: L-Kynurenine <=> 3-Hydroxy-L-kynurenine. Reaction R01960 (KMO), as in step 3 of module M00912.
Step 4: 3-Hydroxy-L-kynurenine <=> 3-Hydroxyanthranilate. Reaction R02668 (KYNU), as in step 4 of module M00912.
Step 5: 3-Hydroxyanthranilate <=> 2-Amino-3-carboxymuconate semialdehyde. Reaction R02665 (HAAO), as in step 5 of module M00912.
Step 6: 2-Amino-3-carboxymuconate semialdehyde <=> 2-Aminomuconate semialdehyde. 2-Amino-3-carboxymuconate semialdehyde <=> 2-Aminomuconate semialdehyde + CO2 (R04323, EC 4.1.1.45). Catalysed by aminocarboxymuconate-semialdehyde decarboxylase: ACMSD (128326569).
Step 7: 2-Aminomuconate semialdehyde <=> 2-Aminomuconate. 2-Aminomuconate semialdehyde + NAD+ + H2O <=> 2-Aminomuconate + H+ + NADH (R03889, EC 1.2.1.32). Catalysed by aminomuconate-semialdehyde dehydrogenase: ALDH8A1 (128341737).

[Steroid hormone biosynthesis, cholesterol => pregnenolone => progesterone (module M00107, complete in this genome)]
Step 1: Cholesterol <=> 20alpha-Hydroxycholesterol. Cholesterol + Oxygen + 2 H+ + 2 Reduced adrenal ferredoxin <=> 20alpha-Hydroxycholesterol + H2O + 2 Oxidized adrenal ferredoxin (R01454, EC 1.14.15.6). Catalysed by cholesterol monooxygenase (side-chain-cleaving): 128334996.
Step 2: 20alpha-Hydroxycholesterol <=> 20alpha,22beta-Dihydroxycholesterol. 20alpha-Hydroxycholesterol + Oxygen + 2 Reduced adrenal ferredoxin + 2 H+ <=> 20alpha,22beta-Dihydroxycholesterol + H2O + 2 Oxidized adrenal ferredoxin (R04854, EC 1.14.15.6). Catalysed by cholesterol monooxygenase (side-chain-cleaving): 128334996.
Step 3: From the substrate of step 1: Cholesterol <=> 22(R)-Hydroxycholesterol. Cholesterol + Oxygen + 2 Reduced adrenal ferredoxin + 2 H+ <=> 22(R)-Hydroxycholesterol + H2O + 2 Oxidized adrenal ferredoxin (R02723, EC 1.14.15.6). Catalysed by cholesterol monooxygenase (side-chain-cleaving): 128334996.
Step 4: 22(R)-Hydroxycholesterol <=> 20alpha,22beta-Dihydroxycholesterol. 22(R)-Hydroxycholesterol + Oxygen + 2 Reduced adrenal ferredoxin + 2 H+ <=> 20alpha,22beta-Dihydroxycholesterol + H2O + 2 Oxidized adrenal ferredoxin (R04855, EC 1.14.15.6). Catalysed by cholesterol monooxygenase (side-chain-cleaving): 128334996.
Step 5: 20alpha,22beta-Dihydroxycholesterol <=> Pregnenolone. 20alpha,22beta-Dihydroxycholesterol + Oxygen + 2 Reduced adrenal ferredoxin + 2 H+ <=> 4-Methylpentanal + Pregnenolone + 2 H2O + 2 Oxidized adrenal ferredoxin (R03933, EC 1.14.15.6). Catalysed by cholesterol monooxygenase (side-chain-cleaving): 128334996.
Step 6: Pregnenolone <=> Progesterone. Pregnenolone + NAD+ <=> Progesterone + NADH + H+ (R02216, EC 1.1.1.145, 5.3.3.1). Catalysed by 3beta-hydroxy-Delta5-steroid dehydrogenase / steroid Delta-isomerase: 128345684.

[C19/C18-Steroid hormone biosynthesis, pregnenolone => androstenedione => estrone (module M00110, complete in this genome)]
Step 1: Pregnenolone <=> 17alpha-Hydroxypregnenolone. Reaction R03783 (128349368), as in step 1 of module M00977.
Step 2: 17alpha-Hydroxypregnenolone <=> Dehydroepiandrosterone. 17alpha-Hydroxypregnenolone + [Reduced NADPH---hemoprotein reductase] + Oxygen <=> Dehydroepiandrosterone + Acetate + [Oxidized NADPH---hemoprotein reductase] + H2O (R08517, EC 1.14.14.32). Catalysed by steroid 17alpha-monooxygenase / 17alpha-hydroxyprogesterone deacetylase: 128349368.
Step 3: Dehydroepiandrosterone <=> Androstenedione. Dehydroepiandrosterone + NAD+ <=> Androstenedione + NADH + H+ (R01837, EC 1.1.1.145, 5.3.3.1). Catalysed by 3beta-hydroxy-Delta5-steroid dehydrogenase / steroid Delta-isomerase: 128345684.
Step 4: Androstenedione <=> 19-Hydroxyandrost-4-ene-3,17-dione. Androstenedione + [Reduced NADPH---hemoprotein reductase] + Oxygen <=> 19-Hydroxyandrost-4-ene-3,17-dione + [Oxidized NADPH---hemoprotein reductase] + H2O (R01840, EC 1.14.14.14). Catalysed by aromatase: 128335161.
Step 5: 19-Hydroxyandrost-4-ene-3,17-dione <=> 19-Oxoandrost-4-ene-3,17-dione. 19-Hydroxyandrost-4-ene-3,17-dione + [Reduced NADPH---hemoprotein reductase] + Oxygen <=> 19-Oxoandrost-4-ene-3,17-dione + [Oxidized NADPH---hemoprotein reductase] + 2 H2O (R04759, EC 1.14.14.14). Catalysed by aromatase: 128335161.
Step 6: 19-Oxoandrost-4-ene-3,17-dione <=> Estrone. 19-Oxoandrost-4-ene-3,17-dione + Oxygen + [Reduced NADPH---hemoprotein reductase] <=> Estrone + Formate + [Oxidized NADPH---hemoprotein reductase] + H2O (R02351, EC 1.14.14.14). Catalysed by aromatase: 128335161.

[Pyrimidine degradation, uracil => beta-alanine, thymine => 3-aminoisobutanoate (module M00046, complete in this genome)]
Step 1: Uracil <=> 5,6-Dihydrouracil. 5,6-Dihydrouracil + NADP+ <=> Uracil + NADPH + H+ (R00978, EC 1.3.1.2). Catalysed by dihydropyrimidine dehydrogenase (NADP+): DPYD (128322091).
Step 2: 5,6-Dihydrouracil <=> 3-Ureidopropionate. 5,6-Dihydrouracil + H2O <=> 3-Ureidopropionate (R02269, EC 3.5.2.2). Catalysed by dihydropyrimidinase: DPYS (128325179).
Step 3: 3-Ureidopropionate <=> beta-Alanine. 3-Ureidopropionate + H2O <=> beta-Alanine + CO2 + Ammonia (R00905, EC 3.5.1.6). Catalysed by beta-ureidopropionase: UPB1 (128337944).
Step 4: New starting compound: Thymine <=> (R)-5,6-Dihydrothymine. (R)-5,6-Dihydrothymine + NADP+ <=> Thymine + NADPH + H+ (R01415, EC 1.3.1.2). Catalysed by dihydropyrimidine dehydrogenase (NADP+): DPYD.
Step 5: (R)-5,6-Dihydrothymine <=> (R)-3-Ureidoisobutyrate. (R)-5,6-Dihydrothymine + H2O <=> (R)-3-Ureidoisobutyrate (R03055, EC 3.5.2.2). Catalysed by dihydropyrimidinase: DPYS.
Step 6: (R)-3-Ureidoisobutyrate <=> (R)-3-Amino-2-methylpropanoate. (R)-3-Ureidoisobutyrate + H2O <=> (R)-3-Amino-2-methylpropanoate + CO2 + Ammonia (R04666, EC 3.5.1.6). Catalysed by beta-ureidopropionase: UPB1.

[Tyrosine degradation, tyrosine => homogentisate (module M00044, complete in this genome)]
Step 1: L-Tyrosine <=> 3-(4-Hydroxyphenyl)pyruvate. L-Tyrosine + 2-Oxoglutarate <=> 3-(4-Hydroxyphenyl)pyruvate + L-Glutamate (R00734, EC 2.6.1.1, 2.6.1.5). Catalysed by tyrosine aminotransferase: TAT; aspartate aminotransferase, cytoplasmic: GOT1L1 (128333512), GOT1 (128351767); aspartate aminotransferase, mitochondrial: GOT2 (128334423). Alternatively: L-Tyrosine + H2O + Oxygen <=> 3-(4-Hydroxyphenyl)pyruvate + Ammonia + Hydrogen peroxide (R00729, EC 1.4.3.2). Catalysed by L-amino-acid oxidase: 128343970, 128343971, 128343972, 128343973, 128344479.
Step 2: 3-(4-Hydroxyphenyl)pyruvate <=> Homogentisate. 3-(4-Hydroxyphenyl)pyruvate + Oxygen <=> Homogentisate + CO2 (R02521, EC 1.13.11.27). Catalysed by 4-hydroxyphenylpyruvate dioxygenase: HPD (128338144).
Step 3: Homogentisate <=> 4-Maleylacetoacetate. Homogentisate + Oxygen <=> 4-Maleylacetoacetate (R02519, EC 1.13.11.5). Catalysed by homogentisate 1,2-dioxygenase: HGD (128347930).
Step 4: 4-Maleylacetoacetate <=> 4-Fumarylacetoacetate (R03181, EC 5.2.1.2). Catalysed by maleylacetoacetate isomerase: GSTZ1 (128341054).
Step 5: 4-Fumarylacetoacetate <=> Acetoacetate + Fumarate. Acetoacetate + Fumarate <=> 4-Fumarylacetoacetate + H2O (R01364, EC 3.7.1.2). Catalysed by fumarylacetoacetase: FAH (128334680).

[Tetrahydrobiopterin biosynthesis, GTP => BH4 (module M00842, complete in this genome)]
Step 1: GTP <=> Formamidopyrimidine nucleoside triphosphate. GTP + H2O <=> Formamidopyrimidine nucleoside triphosphate (R00428, EC 3.5.4.16). Catalysed by GTP cyclohydrolase IA: GCH1 (128340148), 128352101.
Step 2: Formamidopyrimidine nucleoside triphosphate <=> 2,5-Diaminopyrimidine nucleoside triphosphate. Formamidopyrimidine nucleoside triphosphate + H2O <=> 2,5-Diaminopyrimidine nucleoside triphosphate + Formate (R05046, EC 3.5.4.16). Catalysed by GTP cyclohydrolase IA: GCH1, 128352101.
Step 3: 2,5-Diaminopyrimidine nucleoside triphosphate <=> 2,5-Diamino-6-(5'-triphosphoryl-3',4'-trihydroxy-2'-oxopentyl)-amino-4-oxopyrimidine (R05048, EC 3.5.4.16). Catalysed by GTP cyclohydrolase IA: GCH1, 128352101.
Step 4: 2,5-Diamino-6-(5'-triphosphoryl-3',4'-trihydroxy-2'-oxopentyl)-amino-4-oxopyrimidine <=> 7,8-Dihydroneopterin 3'-triphosphate. 7,8-Dihydroneopterin 3'-triphosphate + H2O <=> 2,5-Diamino-6-(5'-triphosphoryl-3',4'-trihydroxy-2'-oxopentyl)-amino-4-oxopyrimidine (R04639, EC 3.5.4.16). Catalysed by GTP cyclohydrolase IA: GCH1, 128352101.
Step 5: 7,8-Dihydroneopterin 3'-triphosphate <=> 6-Pyruvoyltetrahydropterin. 7,8-Dihydroneopterin 3'-triphosphate <=> 6-Pyruvoyltetrahydropterin + Triphosphate (R04286, EC 4.2.3.12). Catalysed by 6-pyruvoyltetrahydropterin/6-carboxytetrahydropterin synthase: 128333548, 128333621, 128334041.
Step 6: 6-Pyruvoyltetrahydropterin <=> Tetrahydrobiopterin. Tetrahydrobiopterin + 2 NADP+ <=> 6-Pyruvoyltetrahydropterin + 2 NADPH + 2 H+ (R08208, EC 1.1.1.153). Catalysed by sepiapterin reductase: SPR (128328265).

[Pyrimidine deoxyribonucleotide biosynthesis, UDP => dTTP (module M00938, complete in this genome)]
Step 1: UDP <=> dUDP. Reaction R02018 (RRM1, RRM2B, RRM2), as in step 7 of module M00053.
Step 2: dUDP <=> dUTP. Reaction R02331 (NME6, NME3, NME4, 128342890, NME1, NME7, AK9), as in step 8 of module M00053.
Step 3: dUTP <=> dUMP. dUTP + H2O <=> dUMP + Diphosphate (R02100, EC 3.6.1.23). Catalysed by dUTP diphosphatase: DUT (128334770).
Step 4: dUMP <=> dTMP. dUMP + 5,10-Methylenetetrahydrofolate <=> Dihydrofolate + dTMP (R02101, EC 2.1.1.45). Catalysed by thymidylate synthase: TYMS (128322164).
